Terpenoid Backbone in Toxoplasma gondii
Subsystem of iCS382 (desmondlun/MOST), a genome-scale metabolic model of Toxoplasma gondii. It holds 13 reactions.

1. 1-deoxy-D-xylulose-5-phosphate synthase, EC 2.2.1.7
   D-glyceraldehyde-3-phosphate + pyruvate => 1-deoxy-D-xylulose-5-phosphate + CO2  (apicoplast)

2. 1-deoxy-D-xylulose-5-phosphate reductoisomerase, EC 1.1.1.267
   NADPH + H+ + 1-deoxy-D-xylulose-5-phosphate <=> NADP+ + 2-C-methyl-D-erythritol-4-phosphate  (apicoplast)

3. 2-C-methyl-D-erythritol 4-phosphate cytidylyltransferase, EC 2.7.7.60
   2-C-methyl-D-erythritol-4-phosphate + CTP => 4-(cytidine-5-diphospho)-2-C-methyl-D-erythritol + diphosphate  (apicoplast)
   Evidence: PMID 18269336

4. 4-(cytidine 5'-diphospho)-2-C-methyl-D-erythritol kinase, EC 2.7.1.148
   ATP + 4-(cytidine-5-diphospho)-2-C-methyl-D-erythritol => ADP + 2-phospho-4-(cytidine-5-diphospho)-2-C-methyl-D-erythritol  (apicoplast)
   Evidence: PMID 18269336

5. 2-C-methyl-D-erythritol 2,4-cyclodiphosphate synthase, EC 4.6.1.12
   2-phospho-4-(cytidine-5-diphospho)-2-C-methyl-D-erythritol => 2-C-methyl-D-erythritol-2,4-cyclodiphosphate + CMP  (apicoplast)

6. (E)-4-hydroxy-3-methylbut-2-enyl-diphosphate synthase, EC 1.17.7.1
   2-C-methyl-D-erythritol-2,4-cyclodiphosphate + 2 reduced-ferredoxin <=> H2O + 1-hydroxy-2-methyl-2-butenyl-4-diphosphate + 2 oxidized-ferredoxin  (apicoplast)
   Evidence: PMID 18269336

7. 4-hydroxy-3-methylbut-2-enyl diphosphate reductase, EC 1.17.1.2
   NADPH + H+ + 1-hydroxy-2-methyl-2-butenyl-4-diphosphate => NADP+ + H2O + isopentenyl-diphosphate  (apicoplast)
   Evidence: PMID 18269336

8. 4-hydroxy-3-methylbut-2-enyl diphosphate reductase, EC 1.17.1.2
   NADPH + H+ + 1-hydroxy-2-methyl-2-butenyl-4-diphosphate => NADP+ + H2O + dimethylallyl-diphosphate  (apicoplast)
   Evidence: PMID 18269336

9. dimethylallyltranstransferase, EC 2.5.1.1
   dimethylallyl-diphosphate + isopentenyl-diphosphate => diphosphate + geranyl-diphosphate  (mitochondrion)
   Evidence: PMID 17724033

10. geranyltranstransferase, EC 2.5.1.10
   isopentenyl-diphosphate + geranyl-diphosphate => diphosphate + trans,trans-farnesyl-diphosphate  (mitochondrion)
   Evidence: PMID 18096393

11. farnesyltranstransferase, EC 2.5.1.29
   isopentenyl-diphosphate + trans,trans-farnesyl-diphosphate => diphosphate + geranylgeranyl-diphosphate  (mitochondrion)
   Evidence: PMID 17724033

12. di-trans,poly-cis-decaprenylcistransferase, EC 2.5.1.31
   isopentenyl-diphosphate + trans,trans-farnesyl-diphosphate => diphosphate + trans,trans,cis-geranylgeranyl-diphosphate  (mitochondrion)

13. di-trans,poly-cis-decaprenylcistransferase, EC 2.5.1.31
   7 isopentenyl-diphosphate + trans,trans,cis-geranylgeranyl-diphosphate => 7 diphosphate + di-trans,poly-cis-undecaprenyl-diphosphate  (mitochondrion)